A KEGG organism pathway
Organism: Pseudomonas protegens CHA0 (Prokaryotes > Bacteria > other Gammaproteobacteria > Pseudomonas)
The steps and any description are KEGG's general ones. This genome's genes are matched to them by orthology.

## Reaction sequence 1
1) Uracil <=> 5,6-Dihydrouracil. 5,6-Dihydrouracil + NAD+ <=> Uracil + NADH + H+ (R00977, EC 1.3.1.1). Catalysed by dihydropyrimidine dehydrogenase (NAD+) subunit PreT: gltD2 (PFLCHA0_c26100); dihydropyrimidine dehydrogenase (NAD+) subunit PreA: PFLCHA0_c26090.
2) 5,6-Dihydrouracil <=> 3-Ureidopropionate. 5,6-Dihydrouracil + H2O <=> 3-Ureidopropionate (R02269, EC 3.5.2.2). Catalysed by dihydropyrimidinase: dht (PFLCHA0_c26110).
3) 3-Ureidopropionate => beta-Alanine. 3-Ureidopropionate + H2O <=> beta-Alanine + CO2 + Ammonia (R00905, EC 3.5.1.6). Catalysed by beta-ureidopropionase / N-carbamoyl-L-amino-acid hydrolase: hyuC1 (PFLCHA0_c26130).
4) New starting compound: Thymine <=> (R)-5,6-Dihydrothymine. (R)-5,6-Dihydrothymine + NAD+ <=> Thymine + NADH + H+ (R11026, EC 1.3.1.1). Catalysed by dihydropyrimidine dehydrogenase (NAD+) subunit PreT: gltD2; dihydropyrimidine dehydrogenase (NAD+) subunit PreA: PFLCHA0_c26090.
5) (R)-5,6-Dihydrothymine <=> (R)-3-Ureidoisobutyrate. (R)-5,6-Dihydrothymine + H2O <=> (R)-3-Ureidoisobutyrate (R03055, EC 3.5.2.2). Catalysed by dihydropyrimidinase: dht.
6) (R)-3-Ureidoisobutyrate => (R)-3-Amino-2-methylpropanoate. (R)-3-Ureidoisobutyrate + H2O <=> (R)-3-Amino-2-methylpropanoate + CO2 + Ammonia (R04666, EC 3.5.1.6). Catalysed by beta-ureidopropionase / N-carbamoyl-L-amino-acid hydrolase: hyuC1.

## Reaction sequence 2
1) UMP <=> UDP. ATP + UMP <=> ADP + UDP (R00158, EC 2.7.4.22). Catalysed by uridylate kinase: pyrH (PFLCHA0_c11980).
2) UDP <=> UTP. ATP + UDP <=> ADP + UTP (R00156, EC 2.7.4.6). Catalysed by nucleoside-diphosphate kinase: ndk (PFLCHA0_c49420).
3) UTP => CTP. ATP + UTP + Ammonia <=> ADP + Orthophosphate + CTP (R00571, EC 6.3.4.2). Catalysed by CTP synthase: pyrG1 (PFLCHA0_c12150). Alternatively: ATP + UTP + L-Glutamine + H2O <=> ADP + Orthophosphate + CTP + L-Glutamate (R00573, EC 6.3.4.2). Catalysed by CTP synthase: pyrG1.
4) CTP <=> CDP. ATP + CDP <=> ADP + CTP (R00570, EC 2.7.4.6). Catalysed by nucleoside-diphosphate kinase: ndk.

## Reaction sequence 3
1) ADP => dADP. dADP + Thioredoxin disulfide + H2O <=> Thioredoxin + ADP (R02017, EC 1.17.4.1). Catalysed by ribonucleoside-diphosphate reductase alpha chain: nrdA (PFLCHA0_c45470); ribonucleoside-diphosphate reductase beta chain: nrdB (PFLCHA0_c45960).
2) dADP => dATP. ATP + dADP <=> ADP + dATP (R01137, EC 2.7.4.6). Catalysed by nucleoside-diphosphate kinase: ndk.
3) New starting compound: GDP => dGDP. dGDP + Thioredoxin disulfide + H2O <=> GDP + Thioredoxin (R02019, EC 1.17.4.1). Catalysed by ribonucleoside-diphosphate reductase alpha chain: nrdA; ribonucleoside-diphosphate reductase beta chain: nrdB.
4) dGDP => dGTP. ATP + dGDP <=> ADP + dGTP (R01857, EC 2.7.4.6). Catalysed by nucleoside-diphosphate kinase: ndk.
5) New starting compound: CDP => dCDP. dCDP + Thioredoxin disulfide + H2O <=> Thioredoxin + CDP (R02024, EC 1.17.4.1). Catalysed by ribonucleoside-diphosphate reductase alpha chain: nrdA; ribonucleoside-diphosphate reductase beta chain: nrdB.
6) dCDP <=> dCTP. ATP + dCDP <=> ADP + dCTP (R02326, EC 2.7.4.6). Catalysed by nucleoside-diphosphate kinase: ndk.
7) New starting compound: UDP => dUDP. dUDP + Thioredoxin disulfide + H2O <=> Thioredoxin + UDP (R02018, EC 1.17.4.1). Catalysed by ribonucleoside-diphosphate reductase alpha chain: nrdA; ribonucleoside-diphosphate reductase beta chain: nrdB.
8) dUDP <=> dUTP. ATP + dUDP <=> ADP + dUTP (R02331, EC 2.7.4.6). Catalysed by nucleoside-diphosphate kinase: ndk.

## Reaction sequence 4
1) L-Glutamine => Carbamoyl phosphate. 2 ATP + L-Glutamine + HCO3- + H2O <=> 2 ADP + Orthophosphate + L-Glutamate + Carbamoyl phosphate (R00575, EC 6.3.5.5). Catalysed by carbamoyl-phosphate synthase large subunit: carB (PFLCHA0_c08450); carbamoyl-phosphate synthase small subunit: carA (PFLCHA0_c08440).
2) Carbamoyl phosphate => N-Carbamoyl-L-aspartate. Carbamoyl phosphate + L-Aspartate <=> Orthophosphate + N-Carbamoyl-L-aspartate (R01397, EC 2.1.3.2). Catalysed by aspartate carbamoyltransferase catalytic subunit: pyrB (PFLCHA0_c57870).
3) N-Carbamoyl-L-aspartate <=> (S)-Dihydroorotate. (S)-Dihydroorotate + H2O <=> N-Carbamoyl-L-aspartate (R01993, EC 3.5.2.3). Catalysed by dihydroorotase: pyrC1 (PFLCHA0_c48360), pyrC2 (PFLCHA0_c57880), pyrC3 (PFLCHA0_c61440).
4) (S)-Dihydroorotate <=> Orotate. (S)-Dihydroorotate + Quinone <=> Orotate + Hydroquinone (R01868, EC 1.3.5.2). Catalysed by dihydroorotate dehydrogenase: pyrD (PFLCHA0_c19170).
5) Orotate + 5-Phospho-alpha-D-ribose 1-diphosphate <=> Orotidine 5'-phosphate. Orotidine 5'-phosphate + Diphosphate <=> Orotate + 5-Phospho-alpha-D-ribose 1-diphosphate (R01870, EC 2.4.2.10). Catalysed by orotate phosphoribosyltransferase: pyrE (PFLCHA0_c60150).
6) Orotidine 5'-phosphate => UMP. Orotidine 5'-phosphate <=> UMP + CO2 (R00965, EC 4.1.1.23). Catalysed by orotidine-5'-phosphate decarboxylase: pyrF (PFLCHA0_c17910).

## Reaction sequence 5 (genes listed for only part of it)
1) UDP => dUDP. Reaction R02018 (nrdA, nrdB), as in step 7 of reaction sequence 3.
2) dUDP <=> dUTP. Reaction R02331 (ndk), as in step 8 of reaction sequence 3.
3) dUTP => dUMP. dUTP + H2O <=> dUMP + Diphosphate (R02100, EC 3.6.1.23). Catalysed by dUTP diphosphatase: dut (PFLCHA0_c60120).
4) dUMP => dTMP. dUMP + 5,10-Methylenetetrahydrofolate <=> Dihydrofolate + dTMP (R02101, EC 2.1.1.45). Catalysed by thymidylate synthase: thyA (PFLCHA0_c58490).
5) dTMP => dTDP. Reaction R02094. No gene is listed for this step.
6) dTDP <=> dTTP. ATP + dTDP <=> ADP + dTTP (R02093, EC 2.7.4.6). Catalysed by nucleoside-diphosphate kinase: ndk.

## Further reactions
Uracil => UMP. UMP + Diphosphate <=> Uracil + 5-Phospho-alpha-D-ribose 1-diphosphate (R00966, EC 2.4.2.9). Catalysed by uracil phosphoribosyltransferase: upp (PFLCHA0_c50990); pyrimidine operon attenuation protein / uracil phosphoribosyltransferase: pyrR (PFLCHA0_c57860).
UMP => Uridine. UMP + H2O <=> Uridine + Orthophosphate (R00963, EC 3.1.3.5). Catalysed by 5'-nucleotidase: yhcR (PFLCHA0_c10140), PFLCHA0_c43360; 5'/3'-nucleotidase: surE (PFLCHA0_c12250).
UMP => Uracil. UMP + H2O <=> Uracil + D-Ribose 5-phosphate (R12955, EC 3.2.2.10). Catalysed by pyrimidine/purine-5'-nucleotide nucleosidase: ygdH (PFLCHA0_c25110).
Uridine <=> Uracil. Uridine + Orthophosphate <=> Uracil + alpha-D-Ribose 1-phosphate (R01876, EC 2.4.2.2). Catalysed by purine/pyrimidine-nucleoside phosphorylase: PFLCHA0_c42640.
dUMP => Deoxyuridine. dUMP + H2O <=> Deoxyuridine + Orthophosphate (R02102, EC 3.1.3.5). Catalysed by 5'-nucleotidase: yhcR, PFLCHA0_c43360; 5'/3'-nucleotidase: surE.
dTMP => Thymidine. dTMP + H2O <=> Thymidine + Orthophosphate (R01569, EC 3.1.3.5). Catalysed by 5'-nucleotidase: yhcR, PFLCHA0_c43360; 5'/3'-nucleotidase: surE.
dTMP => Thymine. dTMP + H2O <=> Thymine + 2-Deoxy-D-ribose 1-phosphate (R12956, EC 3.2.2.10). Catalysed by pyrimidine/purine-5'-nucleotide nucleosidase: ygdH.
Thymidine <=> Thymine + 2-Deoxy-D-ribose 1-phosphate. Thymidine + Orthophosphate <=> Thymine + 2-Deoxy-D-ribose 1-phosphate (R01570, EC 2.4.2.2). Catalysed by purine/pyrimidine-nucleoside phosphorylase: PFLCHA0_c42640.
dTTP => dTMP. dTTP + H2O <=> dTMP + Diphosphate (R11323, EC 3.6.1.9, 3.6.1.-). Catalysed by nucleoside triphosphate diphosphatase: mazG (PFLCHA0_c45180); nucleoside triphosphate pyrophosphatase: PFLCHA0_c09130.
UTP => UMP. UTP + H2O <=> UMP + Diphosphate (R00662, EC 3.6.1.9, 3.6.1.-). Catalysed by nucleoside triphosphate diphosphatase: mazG; nucleoside triphosphate pyrophosphatase: PFLCHA0_c09130; UTP pyrophosphatase: PFLCHA0_c57320.
CTP => CMP. CTP + H2O <=> CMP + Diphosphate (R00515, EC 3.6.1.9, 3.6.1.-). Catalysed by nucleoside triphosphate diphosphatase: mazG; nucleoside triphosphate pyrophosphatase: PFLCHA0_c09130.
CMP => Cytosine. CMP + H2O <=> Cytosine + D-Ribose 5-phosphate (R00510, EC 3.2.2.10). Catalysed by pyrimidine/purine-5'-nucleotide nucleosidase: ygdH.
Cytosine => Uracil. Cytosine + H2O <=> Uracil + Ammonia (R00974, EC 3.5.4.1). Catalysed by cytosine/creatinine deaminase: codA (PFLCHA0_c40920).
Cytosine <=> Cytidine. Cytidine + Orthophosphate <=> Cytosine + alpha-D-Ribose 1-phosphate (R02296, EC 2.4.2.2). Catalysed by purine/pyrimidine-nucleoside phosphorylase: PFLCHA0_c42640.
CMP => Cytidine. CMP + H2O <=> Cytidine + Orthophosphate (R00511, EC 3.1.3.5). Catalysed by 5'-nucleotidase: yhcR, PFLCHA0_c43360; 5'/3'-nucleotidase: surE.
CMP <=> CDP. ATP + CMP <=> ADP + CDP (R00512, EC 2.7.4.25). Catalysed by CMP/dCMP kinase: cmk (PFLCHA0_c43810).
dCTP => dCMP. dCTP + H2O <=> dCMP + Diphosphate (R01668, EC 3.6.1.12). Catalysed by dCTP diphosphatase: PFLCHA0_c38990.
dCMP => Deoxycytidine. dCMP + H2O <=> Deoxycytidine + Orthophosphate (R01664, EC 3.1.3.5). Catalysed by 5'-nucleotidase: yhcR, PFLCHA0_c43360; 5'/3'-nucleotidase: surE.
dCMP <=> dCDP. ATP + dCMP <=> ADP + dCDP (R01665, EC 2.7.4.25). Catalysed by CMP/dCMP kinase: cmk.
2'-Deoxy-5-hydroxymethylcytidine-5'-diphosphate => 2'-Deoxy-5-hydroxymethylcytidine-5'-triphosphate. 2'-Deoxy-5-hydroxymethylcytidine-5'-diphosphate + ATP <=> 2'-Deoxy-5-hydroxymethylcytidine-5'-triphosphate + ADP (R00139, EC 2.7.4.6). Catalysed by nucleoside-diphosphate kinase: ndk.
dCTP => dUTP. dCTP + H2O <=> dUTP + Ammonia (R02325, EC 3.5.4.13). Catalysed by dCTP deaminase: dcd (PFLCHA0_c12960).
5-Methylcytosine => Thymine. 5-Methylcytosine + H2O <=> Thymine + Ammonia (R01411, EC 3.5.4.1). Catalysed by cytosine/creatinine deaminase: codA.
3'-UMP => Uridine. 3'-UMP + H2O <=> Uridine + Orthophosphate (R01877, EC 3.1.3.6). Catalysed by 5'/3'-nucleotidase: surE.
3'-CMP => Cytidine. 3'-CMP + H2O <=> Cytidine + Orthophosphate (R02370, EC 3.1.3.6). Catalysed by 5'/3'-nucleotidase: surE.

Name of this pathway: Pyrimidine metabolism - Pseudomonas protegens CHA0
KEGG pathway pprc00240
Class: Metabolism > Nucleotide metabolism

## Modules complete in this genome
Pyrimidine degradation, uracil => beta-alanine, thymine => 3-aminoisobutanoate (M00046)
Pyrimidine ribonucleotide biosynthesis, UMP => UDP/UTP,CDP/CTP (M00052)
Deoxyribonucleotide biosynthesis, ADP/GDP/CDP/UDP => dATP/dGTP/dCTP/dUTP (M00053)
